One subsystem of SRR9220139.asm1 (Gibbons-Lab/2021_microbiome_course_data), a genome-scale metabolic model of an organism or community that the file does not name: 105 reactions and 117 genes.
The model file names no subsystems; reactions are grouped by the subsystem or pathway that their identifiers have in BiGG, VMH, KEGG or MetaCyc, so a group may be only a fragment of its pathway.

1. Arsenate reductase, EC 1.20.4.1
   Arsenate + 2 Reduced glutathione + 2 H+ => Arsenite + Oxidized glutathione + H2O  (cytosol)
   Genes: k141_120_38 or (k141_218_179 and k141_226_82)

2. Calcium (Ca+2) transport out via proton antiport (periplasm)
   Calcium [cytosol] + H+ [periplasm] => Calcium [periplasm] + H+ [cytosol]
   Genes: k141_89_1

3. Calcium / sodium antiporter (1:1)
   Calcium [cytosol] + Sodium [periplasm] <=> Calcium [periplasm] + Sodium [cytosol]
   Genes: k141_88_27

4. Coprogen(Fe(III)) reductase
   2 Coprogen + Reduced FMN => 2 Coprogen unloaded (no Fe(III)) + 2 Fe2+ + FMN C17H19N4O9P + 2 H+  (cytosol)

5. Coprogen unloaded secretion
   Coprogen unloaded (no Fe(III)) [cytosol] + H+ [periplasm] => Coprogen unloaded (no Fe(III)) [periplasm] + H+ [cytosol]

6. Coprogen unloaded secretion (extracellular)
   Coprogen unloaded (no Fe(III)) [periplasm] + H+ [periplasm] => Coprogen unloaded (no Fe(III)) [extracellular space] + H+ [cytosol]

7. Iron (Fe+2) transport out via proton antiport (periplasm)
   Fe2+ [cytosol] + H+ [periplasm] => Fe2+ [periplasm] + H+ [cytosol]
   Genes: k141_76_16

8. Iron (II) transport via ABC system (periplasm)
   ATP [cytosol] + Fe2+ [periplasm] + H2O [cytosol] => ADP [cytosol] + Fe2+ [cytosol] + H+ [cytosol] + Phosphate [cytosol]
   Genes: k141_218_68 or (k141_249_3 and k141_249_4 and k141_249_5 and k141_249_6)

9. Iron (II) transport in via proton symport (periplasm)
   Fe2+ [periplasm] + H+ [periplasm] => Fe2+ [cytosol] + H+ [cytosol]
   Genes: k141_196_16

10. Iron (+2) transport in via permease (no H+)
   Fe2+ [periplasm] => Fe2+ [cytosol]
   Genes: k141_55_34

11. Ferroxidase, EC 1.16.3.1
   4 Fe2+ + 4 H+ + O2 => 4 Iron (Fe3+) + 2 H2O  (periplasm)
   Genes: k141_139_3 or k141_237_14

12. Iron (III) transport via ABC system (periplasm to cytoplasm), EC 3.6.3.30
   ATP [cytosol] + Iron (Fe3+) [periplasm] + H2O [cytosol] => ADP [cytosol] + Iron (Fe3+) [cytosol] + H+ [cytosol] + Phosphate [cytosol]
   Genes: k141_118_65 or (k141_118_65 and k141_4_31) or (k141_174_20 and k141_219_19) or (k141_219_19 and k141_263_43)

13. Cuprous Oxidase (Cu+1), EC 1.16.3
   4 Cu+ + 4 H+ + O2 => 4 Copper + 2 H2O  (periplasm)
   Genes: k141_237_14

14. Copper transport in via permease (no H+)
   Copper [periplasm] => Copper [cytosol]
   Genes: k141_55_34

15. Copper (Cu+2) ABC transporter (periplasm), EC 3.6.3.4
   ATP [cytosol] + Copper [cytosol] + H2O [cytosol] => ADP [cytosol] + Copper [periplasm] + H+ [cytosol] + Phosphate [cytosol]
   Genes: k141_210_33 or k141_218_128

16. Cyanide sulfurtransferase (periplasmic), EC 2.8.1.1
   Hydrogen cyanide + Thiosulfate => H+ + Sulfite + Thiocyanate  (periplasm)
   Genes: k141_118_66 or k141_224_59

17. 23dhbsz3  Fe III import
   2-3-dihydroxybenzoylserine trimer-Fe-III [extracellular space] + H+ [periplasm] => 2-3-dihydroxybenzoylserine trimer-Fe-III [periplasm] + H+ [cytosol]
   Genes: (k141_113_18 and k141_113_19 and k141_122_8 and k141_176_22) or (k141_113_18 and k141_113_19 and k141_122_8 and k141_201_45)

18. 23dhbsz3 Fe III transport via ABC system periplasm
   ATP [cytosol] + 2-3-dihydroxybenzoylserine trimer-Fe-III [periplasm] + H2O [cytosol] => ADP [cytosol] + 2-3-dihydroxybenzoylserine trimer-Fe-III [cytosol] + H+ [cytosol] + Phosphate [cytosol]
   Genes: k141_201_36 and k141_201_38 and k141_201_39 and k141_201_40

19. Fe(III)-(2,3-dihydroxybenzoylserine)3 reductase via NADPH
   2 2-3-dihydroxybenzoylserine trimer-Fe-III + NADPH => 2 2-3-dihydroxybenzoylserine trimer + 2 Fe2+ + 3 H+ + NADP+  (cytosol)
   Genes: k141_55_9

20. 23DHBS polymer hydrolase
   2-3-dihydroxybenzoylserine trimer + H2O => 2-3-dihydroxybenzoylserine dimer + 2,3-dihydroxybenzoylserine + H+  (cytosol)
   Genes: k141_201_44

21. 23DHBS polymer hydrolase
   2-3-dihydroxybenzoylserine dimer + H2O => 2 2,3-dihydroxybenzoylserine + H+  (cytosol)
   Genes: k141_201_44

22. Fe3dhbzs3 Fe III reduction and offloading
   FADH2 + 2 2-3-dihydroxybenzoylserine trimer-Fe-III => 2 2-3-dihydroxybenzoylserine trimer + FAD + 2 Fe2+ + 4 H+  (cytosol)
   Genes: k141_201_44

23. Fe3dhbzs3 Fe III reduction and offloading
   2 2-3-dihydroxybenzoylserine trimer-Fe-III + Reduced FMN => 2 2-3-dihydroxybenzoylserine trimer + 2 Fe2+ + FMN C17H19N4O9P + 4 H+  (cytosol)
   Genes: k141_201_44

24. Fe3dhbzs3 Fe III reduction and offloading
   2 2-3-dihydroxybenzoylserine trimer-Fe-III + Reduced riboflavin => 2 2-3-dihydroxybenzoylserine trimer + 2 Fe2+ + 4 H+ + Riboflavin C17H20N4O6  (cytosol)
   Genes: k141_201_44

25. FMNH2-dependent monooxygenase, EC 1.14.14.5
   Reduced FMN + Isethionic acid + O2 => FMN C17H19N4O9P + Glycolaldehyde + H2O + H+ + Sulfite  (cytosol)
   Genes: k141_15_27

26. FMNH2-dependent monooxygenase (methanesulfonate), EC 1.14.14.34, 1.14.14.5
   Reduced FMN + Methanesulfonate + O2 => Formaldehyde + FMN C17H19N4O9P + H2O + H+ + Sulfite  (cytosol)
   Genes: k141_15_27

27. FMNH2-dependent monooxygenase (ethanesulfonate)
   Ethanesulfonate + Reduced FMN + O2 => Acetaldehyde + FMN C17H19N4O9P + H2O + H+ + Sulfite  (cytosol)
   Genes: k141_15_27

28. FMNH2-dependent monooxygenase (butanesulfonate), EC 1.14.14.5
   Butanesulfonate + Reduced FMN + O2 => Butanal + FMN C17H19N4O9P + H2O + H+ + Sulfite  (cytosol)
   Genes: k141_15_27

29. FMNH2-dependent monooxygenase (sulfoacetate)
   Reduced FMN + O2 + Sulfoacetate => FMN C17H19N4O9P + Glyoxylate + H2O + H+ + Sulfite  (cytosol)
   Genes: k141_15_27

30. Ferric-dicitrate reductase via nadph
   2 Fe(III)dicitrate + NADPH => 4 Citrate + 2 Fe2+ + H+ + NADP+  (cytosol)
   Genes: k141_55_9

31. Iron transport from ferric-dicitrate via ABC system (periplasm)
   ATP [cytosol] + Fe(III)dicitrate [periplasm] + H2O [cytosol] => ADP [cytosol] + 2 Citrate [cytosol] + Iron (Fe3+) [cytosol] + H+ [cytosol] + Phosphate [cytosol]
   Genes: k141_30_18 or (k141_43_33 and k141_43_34) or (k141_30_18 and k141_30_19 and k141_30_20) or (k141_71_4 and k141_71_5 and k141_71_6 and k141_71_7)

32. Ferric 2,3-dihydroxybenzoylserine transport via ABC system (periplasm)
   ATP [cytosol] + Ferric 2,3-dihydroxybenzoylserine [periplasm] + H2O [cytosol] => ADP [cytosol] + Ferric 2,3-dihydroxybenzoylserine [cytosol] + H+ [cytosol] + Phosphate [cytosol]
   Genes: k141_201_36 and k141_201_38 and k141_201_39 and k141_201_40

33. Release of Fe(III) from ferric 2,3-dihydroxybenzoylserine
   Ferric 2,3-dihydroxybenzoylserine => 2,3-dihydroxybenzoylserine + Iron (Fe3+)  (cytosol)

34. Ferric-dicitrate transport via ABC system (periplasm)
   ATP [cytosol] + Fe(III)hydroxamate [periplasm] + H2O [cytosol] => ADP [cytosol] + Fe(III)hydroxamate [cytosol] + H+ [cytosol] + Phosphate [cytosol]
   Genes: k141_30_18 and k141_30_19 and k141_30_20

35. Fe(III)hydroxamate reductase
   2 Fe(III)hydroxamate + Reduced FMN => 2 Fe2+ + 2 Fe(III)hydoxamate, unloaded + FMN C17H19N4O9P + 2 H+  (cytosol)

36. Fe(III)hydroxamate unloaded secretion
   Fe(III)hydoxamate, unloaded [cytosol] + H+ [periplasm] => Fe(III)hydoxamate, unloaded [periplasm] + H+ [cytosol]

37. Fe(III)hydroxamate unloaded secretion (extracellular)
   Fe(III)hydoxamate, unloaded [periplasm] + H+ [periplasm] => Fe(III)hydoxamate, unloaded [extracellular space] + H+ [cytosol]

38. Fe-enterobactin transport via ABC system (periplasm), EC 3.6.3.34
   ATP [cytosol] + Fe-enterobactin [periplasm] + H2O [cytosol] => ADP [cytosol] + Fe-enterobactin [cytosol] + H+ [cytosol] + Phosphate [cytosol]
   Genes: k141_201_36 and k141_201_38 and k141_201_39 and k141_201_40

39. Enterochelin Esterase (Fe containing)
   Fe-enterobactin + 3 H2O => 3 2,3-dihydroxybenzoylserine + Iron (Fe3+) + 2 H+  (cytosol)
   Genes: k141_201_44

40. Enterochelin Esterase (Fe containing)
   Fe-enterobactin + H2O + H+ => 2-3-dihydroxybenzoylserine trimer-Fe-III  (cytosol)
   Genes: k141_201_44

41. Fe-enterobactin reduction (Fe(III)-unloading)
   FADH2 + 2 Fe-enterobactin => 2 Enterochelin + FAD + 2 Fe2+ + 2 H+  (cytosol)
   Genes: k141_201_44

42. Enterochelin Esterase, EC 3.1.1
   Enterochelin + 3 H2O => 3 2,3-dihydroxybenzoylserine + 2 H+  (cytosol)
   Genes: k141_201_44

43. Enterobactin hydrolase
   Enterochelin + H2O => 2-3-dihydroxybenzoylserine trimer  (cytosol)
   Genes: k141_201_44

44. Fe-enterobactin reduction (Fe(III)-unloading)
   2 Fe-enterobactin + Reduced FMN => 2 Enterochelin + 2 Fe2+ + FMN C17H19N4O9P + 2 H+  (cytosol)
   Genes: k141_201_44

45. Fe-enterobactin reduction (Fe(III)-unloading)
   2 Fe-enterobactin + Reduced riboflavin => 2 Enterochelin + 2 Fe2+ + 2 H+ + Riboflavin C17H20N4O6  (cytosol)
   Genes: k141_201_44

46. Fe-enterobactin reduction via nadph
   2 Fe-enterobactin + NADPH => 2 Enterochelin + 2 Fe2+ + H+ + NADP+  (cytosol)
   Genes: k141_55_9

47. Enterochelin transport (secretion periplasm)
   Enterochelin [periplasm] + H+ [periplasm] => Enterochelin [extracellular space] + H+ [cytosol]
   Genes: k141_55_41

48. Ferroxamine transport via ABC system (periplasm)
   ATP [cytosol] + Generic ferrioxamine-Fe-III [periplasm] + H2O [cytosol] => ADP [cytosol] + Generic ferrioxamine-Fe-III [cytosol] + H+ [cytosol] + Phosphate [cytosol]
   Genes: k141_30_18 or (k141_43_33 and k141_43_34) or (k141_30_18 and k141_30_19 and k141_30_20)

49. Ferroxamine reductase
   FADH2 + 2 Generic ferrioxamine-Fe-III => FAD + 2 Fe2+ + 2 Ferroxamine minus Fe(3) + 2 H+  (cytosol)
   Genes: k141_115_89 or k141_174_45

50. Ferroxamine (minus Fe3) secretion (to periplasm)
   Ferroxamine minus Fe(3) [cytosol] + H+ [periplasm] => Ferroxamine minus Fe(3) [periplasm] + H+ [cytosol]

51. Ferroxamine (minus Fe3) secretion (to extracellular)
   Ferroxamine minus Fe(3) [periplasm] + H+ [periplasm] => Ferroxamine minus Fe(3) [extracellular space] + H+ [cytosol]

52. Ferroxamine reductase
   2 Generic ferrioxamine-Fe-III + Reduced FMN => 2 Fe2+ + 2 Ferroxamine minus Fe(3) + FMN C17H19N4O9P + 2 H+  (cytosol)
   Genes: k141_115_89 or k141_174_45

53. Ferroxamine reductase
   2 Generic ferrioxamine-Fe-III + Reduced riboflavin => 2 Fe2+ + 2 Ferroxamine minus Fe(3) + 2 H+ + Riboflavin C17H20N4O6  (cytosol)
   Genes: k141_115_89 or k141_174_45

54. Mercury (Hg+2) ABC transporter (periplasm)
   ATP [cytosol] + H2O [cytosol] + Mercury charged 2 [cytosol] => ADP [cytosol] + H+ [cytosol] + Mercury charged 2 [periplasm] + Phosphate [cytosol]
   Genes: k141_218_128

55. Mercury (Hg+2) transport out via proton antiport (periplasm)
   H+ [periplasm] + Mercury charged 2 [cytosol] => H+ [cytosol] + Mercury charged 2 [periplasm]
   Genes: k141_76_16

56. Magnesium (+2) transport in via diffusion
   Magnesium [periplasm] => Magnesium [cytosol]
   Genes: k141_115_50 or k141_224_85

57. Magnesium (Mg+2) ABC transporter (ubtake, periplasm), EC 3.6.3.2
   ATP [cytosol] + H2O [cytosol] + Magnesium [periplasm] => ADP [cytosol] + H+ [cytosol] + Magnesium [cytosol] + Phosphate [cytosol]
   Genes: k141_123_12 or k141_192_9

58. Molybdate transport via ABC system (periplasm), EC 3.6.3.29
   ATP [cytosol] + H2O [cytosol] + Molybdate [periplasm] => ADP [cytosol] + H+ [cytosol] + Molybdate [cytosol] + Phosphate [cytosol]
   Genes: k141_140_117 or (k141_140_116 and k141_140_117) or (k141_140_116 and k141_140_117 and k141_140_118) or (k141_219_19 and k141_219_20 and k141_219_21) or (k141_219_19 and k141_219_20 and k141_219_21 and k141_219_22) or (k141_219_19 and k141_219_20 and k141_219_21 and k141_76_19)

59. Nitrious oxide transport (diffusion)
   Nitrous oxide [periplasm] <=> Nitrous oxide [cytosol]
   Genes: none (spontaneous)

60. Sodium proton antiporter (H:NA is 1.5) (periplasm)
   3 H+ [periplasm] + 2 Sodium [cytosol] => 3 H+ [cytosol] + 2 Sodium [periplasm]
   Genes: k141_43_18

61. Sodium proton antiporter (H:NA is 2) (periplasm)
   2 H+ [periplasm] + Sodium [cytosol] => 2 H+ [cytosol] + Sodium [periplasm]
   Genes: k141_263_95

62. Sodium transport out via proton antiport (cytoplasm to periplasm)
   H+ [periplasm] + Sodium [cytosol] => H+ [cytosol] + Sodium [periplasm]
   Genes: k141_140_34 or k141_153_119 or k141_215_2 or k141_218_13 or k141_43_25 or k141_89_1

63. Ammonia reversible transport (periplasm)
   Ammonium [periplasm] <=> Ammonium [cytosol]
   Genes: k141_243_10 (can also be spontaneous)

64. NO transport (diffusion)
   Nitric oxide [periplasm] <=> Nitric oxide [cytosol]
   Genes: none (spontaneous)

65. O2 transport via diffusion (periplasm)
   O2 [periplasm] <=> O2 [cytosol]
   Genes: none (spontaneous)

66. Phosphate reversible transport via symport (periplasm)
   H+ [periplasm] + Phosphate [periplasm] => H+ [cytosol] + Phosphate [cytosol]
   Genes: k141_113_2 or k141_218_158

67. Phosphate export via facillated diffusion (periplasm)
   Phosphate [cytosol] => Phosphate [periplasm]
   Genes: k141_18_9

68. Phosphate transport via ABC system (uptake, periplasm), EC 3.6.3.27
   ATP [cytosol] + H2O [cytosol] + Phosphate [periplasm] => ADP [cytosol] + H+ [cytosol] + 2 Phosphate [cytosol]
   Genes: (k141_20_24 and k141_20_25 and k141_20_26) or (k141_20_23 and k141_20_24 and k141_20_25 and k141_20_26) or (k141_20_23 and k141_20_24 and k141_20_25 and k141_20_26 and k141_218_86)

69. Salmochelin S4 Fe III transport via ABC system periplasm
   ATP [cytosol] + H2O [cytosol] + Salmochelin-S4-Fe-III [periplasm] => ADP [cytosol] + H+ [cytosol] + Phosphate [cytosol] + Salmochelin-S4-Fe-III [cytosol]
   Genes: k141_201_36 and k141_201_38 and k141_201_39 and k141_201_40

70. Salmochelin S4 Fe III reduction Fe III unloading
   Reduced FMN + 2 Salmochelin-S4-Fe-III => 2 Fe2+ + FMN C17H19N4O9P + 4 H+ + 2 Salmochelin-S4  (cytosol)

71. Salmochelin S4 transport secretion periplasm
   H+ [periplasm] + Salmochelin-S4 [periplasm] => H+ [cytosol] + Salmochelin-S4 [extracellular space]

72. Selenite transport via diffusion, cytosol
   Selenite [extracellular space] <=> Selenite [cytosol]

73. Selenatenate transport via ABC system (periplasm)
   ATP [cytosol] + H2O [cytosol] + Selenate [periplasm] => ADP [cytosol] + H+ [cytosol] + Phosphate [cytosol] + Selenate [cytosol]
   Genes: (k141_15_25 and k141_15_26 and k141_15_28) or (k141_204_20 and k141_204_21 and k141_204_22) or (k141_219_19 and k141_219_21 and k141_76_19) or (k141_219_19 and k141_219_20 and k141_219_21 and k141_219_22) or (k141_219_19 and k141_219_20 and k141_219_21 and k141_76_19)

74. Selenate reductase
   Menaquinol 8 + Selenate => H2O + Menaquinone 8 + Selenite  (cytosol)
   Genes: k141_244_5 or (k141_125_22 and k141_125_23) or (k141_125_22 and k141_125_23 and k141_125_24 and k141_125_25)

75. Selenate transport via proton symport (periplasm)
   2 H+ [periplasm] + Selenate [periplasm] => 2 H+ [cytosol] + Selenate [cytosol]
   Genes: k141_219_19 and k141_219_20 and k141_219_21 and k141_219_22

76. Selenite ABC transporter (periplasm)
   ATP [cytosol] + H2O [cytosol] + Selenite [periplasm] => ADP [cytosol] + H+ [cytosol] + Phosphate [cytosol] + Selenite [cytosol]
   Genes: (k141_219_19 and k141_219_20 and k141_219_21 and k141_219_22) or (k141_219_19 and k141_219_20 and k141_219_21 and k141_76_19)

77. Selenite transport via proton symport (periplasm)
   H+ [periplasm] + Selenite [periplasm] => H+ [cytosol] + Selenite [cytosol]
   Genes: k141_219_19 and k141_219_20 and k141_219_21 and k141_219_22

78. Sulfate transport in via proton symport (periplasm to cytoplasm)
   H+ [periplasm] + Sulfate [periplasm] => H+ [cytosol] + Sulfate [cytosol]
   Genes: k141_219_11 or k141_86_11

79. Sulfate transport via ABC system (periplasm), EC 3.6.3.25
   ATP [cytosol] + H2O [cytosol] + Sulfate [periplasm] => ADP [cytosol] + H+ [cytosol] + Phosphate [cytosol] + Sulfate [cytosol]
   Genes: (k141_140_116 and k141_140_117 and k141_140_118) or (k141_219_19 and k141_219_20 and k141_219_21) or (k141_219_19 and k141_219_20 and k141_219_21 and k141_219_22) or (k141_219_19 and k141_219_20 and k141_219_21 and k141_76_19)

80. Thiosulfate transport via ABC system (periplasm), EC 3.6.3.25
   ATP [cytosol] + H2O [cytosol] + Thiosulfate [periplasm] => ADP [cytosol] + H+ [cytosol] + Phosphate [cytosol] + Thiosulfate [cytosol]
   Genes: (k141_219_19 and k141_219_20 and k141_219_21) or (k141_219_19 and k141_219_20 and k141_219_21 and k141_219_22) or (k141_219_19 and k141_219_20 and k141_219_21 and k141_76_19)

81. Cadmium (Cd+2) ABC transporter (periplasm), EC 3.6.3.3, 3.6.3.46
   ATP [cytosol] + Cadmium [cytosol] + H2O [cytosol] => ADP [cytosol] + Cadmium [periplasm] + H+ [cytosol] + Phosphate [cytosol]
   Genes: k141_218_128

82. Cadmium (+2) transport in via permease (no H+)
   Cadmium [periplasm] => Cadmium [cytosol]
   Genes: k141_55_34

83. Cadmium (Cd+2) transport out via proton antiport (periplasm)
   Cadmium [cytosol] + H+ [periplasm] => Cadmium [periplasm] + H+ [cytosol]
   Genes: k141_140_129 or k141_76_16

84. Chloride transport out via proton antiport (2:1) (periplasm)
   2 Chloride [cytosol] + H+ [periplasm] => 2 Chloride [periplasm] + H+ [cytosol]
   Genes: k141_125_20 or k141_30_22

85. Chloride ion transport in via diffusion (periplasm)
   Chloride [periplasm] => Chloride [cytosol]
   Genes: k141_125_20

86. Cobalt (Co+2) ABC transporter (periplasm)
   ATP [cytosol] + Co2+ [cytosol] + H2O [cytosol] => ADP [cytosol] + Co2+ [periplasm] + H+ [cytosol] + Phosphate [cytosol]
   Genes: k141_218_128 or (k141_185_10 and k141_233_14)

87. Cobalt transport in via permease (no H+)
   Co2+ [periplasm] => Co2+ [cytosol]
   Genes: k141_115_50 or k141_224_85 or k141_55_34

88. Cobalt (Co+2) transport out via proton antiport (periplasm)
   Co2+ [cytosol] + H+ [periplasm] => Co2+ [periplasm] + H+ [cytosol]
   Genes: k141_140_129 or k141_76_16

89. Cobalt II transport via ABC system periplasm I
   ATP [cytosol] + Co2+ [periplasm] + H2O [cytosol] => ADP [cytosol] + Co2+ [cytosol] + H+ [cytosol] + Phosphate [cytosol]
   Genes: k141_153_11 or k141_185_10 or (k141_185_10 and k141_233_14)

90. Potassium ABC transporter (periplasm), EC 3.6.3.10, 3.6.3.12
   ATP [cytosol] + H2O [cytosol] + Potassium [periplasm] => ADP [cytosol] + H+ [cytosol] + Potassium [cytosol] + Phosphate [cytosol]
   Genes: (k141_246_48 and k141_246_49 and k141_246_50) or (k141_246_47 and k141_246_48 and k141_246_49 and k141_246_50)

91. Potassium transport out via proton antiport (periplasm)
   H+ [periplasm] + Potassium [cytosol] => H+ [cytosol] + Potassium [periplasm]
   Genes: k141_140_34 or k141_153_91 or k141_215_2 or k141_218_13 or k141_263_64 or k141_43_25 or k141_89_1

92. Potassium transport in via proton symport (periplasm)
   H+ [periplasm] + Potassium [periplasm] => H+ [cytosol] + Potassium [cytosol]
   Genes: k141_104_1 or k141_111_13 or k141_139_37 or (k141_115_94 and k141_139_37) or (k141_139_37 and k141_224_42) or (k141_115_94 and k141_139_37 and k141_224_42)

93. Manganese (Mn+2) transport out via proton antiport (periplasm)
   H+ [periplasm] + Manganese [cytosol] => H+ [cytosol] + Manganese [periplasm]
   Genes: k141_140_129 or k141_76_16

94. Manganese transport in via permease (no H+)
   Manganese [periplasm] => Manganese [cytosol]
   Genes: k141_55_34

95. Manganese Mn2 transport via ABC system periplasm, EC 3.6.3.35
   ATP [cytosol] + H2O [cytosol] + Manganese [periplasm] => ADP [cytosol] + H+ [cytosol] + Manganese [cytosol] + Phosphate [cytosol]
   Genes: k141_118_167 or (k141_118_168 and k141_249_4) or (k141_249_3 and k141_249_4 and k141_249_5) or (k141_249_3 and k141_249_4 and k141_249_5 and k141_249_6)

96. Nickle (Ni+2) ABC transporter (periplasm), EC 3.6.3.24
   ATP [cytosol] + H2O [cytosol] + Nickel [cytosol] => ADP [cytosol] + H+ [cytosol] + Nickel [periplasm] + Phosphate [cytosol]
   Genes: k141_218_128 or k141_218_139 or k141_218_140

97. Nickel (+2) transport in via permease (no H+)
   Nickel [periplasm] => Nickel [cytosol]
   Genes: k141_115_50 or k141_224_85

98. Nickle (Ni+2) transport out via proton antiport (periplasm)
   H+ [periplasm] + Nickel [cytosol] => H+ [cytosol] + Nickel [periplasm]
   Genes: k141_140_129 or k141_76_16

99. Nickel transport via ABC system (uptake, periplasm), EC 3.6.3.24
   ATP [cytosol] + H2O [cytosol] + Nickel [periplasm] => ADP [cytosol] + H+ [cytosol] + Nickel [cytosol] + Phosphate [cytosol]
   Genes: k141_192_9 or k141_218_136 or (k141_185_10 and k141_233_14) or (k141_218_136 and k141_218_137 and k141_218_138 and k141_218_139 and k141_218_140)

100. Nitrite transport in via proton symport, reversible (periplasm)
   H+ [periplasm] + Nitrite [periplasm] => H+ [cytosol] + Nitrite [cytosol]
   Genes: k141_112_5 or k141_135_13 or k141_218_30 or k141_89_9

101. Nitrate transport in via nitrite antiport (periplasm)
   Nitrite [cytosol] + Nitrate [periplasm] => Nitrite [periplasm] + Nitrate [cytosol]
   Genes: k141_112_5 or k141_89_9

102. Zinc (Zn+2) ABC transporter, efflux (periplasm), EC 3.6.3.5
   ATP [cytosol] + H2O [cytosol] + Zinc [cytosol] => ADP [cytosol] + H+ [cytosol] + Phosphate [cytosol] + Zinc [periplasm]
   Genes: k141_218_128

103. Zinc transport in via permease (no H+)
   Zinc [periplasm] => Zinc [cytosol]
   Genes: k141_55_34

104. Zinc (Zn+2) transport out via proton antiport (periplasm)
   H+ [periplasm] + Zinc [cytosol] => H+ [cytosol] + Zinc [periplasm]
   Genes: k141_140_129 or k141_76_16

105. Zinc (Zn+2) transport via ABC system (periplasm), EC 3.6.3.5
   ATP [cytosol] + H2O [cytosol] + Zinc [periplasm] => ADP [cytosol] + H+ [cytosol] + Phosphate [cytosol] + Zinc [cytosol]
   Genes: k141_118_167 or (k141_118_166 and k141_118_168) or (k141_118_168 and k141_249_4) or (k141_118_166 and k141_118_167 and k141_118_168)

Subsystem: Inorganic Ion Transport and Metabolism